One subsystem of 329854.497 (emmamglass/ProbioticsAndWomensHealth), a genome-scale metabolic model of Bacteroides intestinalis: 8 reactions and 18 genes.
The model file names no subsystems; reactions are grouped by the subsystem or pathway that their identifiers have in BiGG, VMH, KEGG or MetaCyc, so a group may be only a fragment of its pathway.
Identifiers like bis:DXK01_009680 are KEGG genes, often of other species, which seem to stand in for this genome's matching genes.

- Glyceraldehyde3-phosphate + Pyruvate + H+ => 1-deoxy-D-xylulose5-phosphate + CO2 in the cytosol. 1-Deoxy-D-Xylulose-5-Phosphate Synthase (EC 2.2.1.7), encoded by bis:DXK01_009680.
- Toxopyrimidine + ATP <=> ADP + H+ + 4-Amino-5-phosphomethyl-2-methylpyrimidine in the cytosol. Hydroxymethylpyrimidine Kinase (Phosphorylating) (EC 2.7.1.49), encoded by pit:PIN17_A0736 or bis:DXK01_001260 or pru:PRU_2766 or pje:CRM71_07580 or peo:AS203_08770 or pdt:Prede_1751 or pdn:HMPREF9137_0302.
- 4-Amino-5-phosphomethyl-2-methylpyrimidine + ATP <=> ADP + 4-Amino-2-methyl-5-diphosphomethylpyrimidine in the cytosol. Hydroxymethylpyrimidine Phosphokinase (EC 2.7.4.7), encoded by pit:PIN17_A0736 or bis:DXK01_001260 or pru:PRU_2766 or pje:CRM71_07580 or peo:AS203_08770 or pdt:Prede_1751 or pdn:HMPREF9137_0302.
- 4-Methyl-5--2-phosphoethyl-thiazole + 4-Amino-2-methyl-5-diphosphomethylpyrimidine + H+ <=> Thiamine phosphate + PPi in the cytosol. Tmp-Ppase (EC 2.5.1.3), encoded by bis:DXK01_001235 or bis:DXK01_017695 or bis:DXK01_001255.
- H2O + Thiamine phosphate => Thiamin + Phosphate + H+ in the cytosol. Rxnqt-4191.D (EC 3.1.3.-, 3.1.3.100, 3.1.3.2), encoded by bis:DXK01_008770 or bis:DXK01_002655 or psuu:Psuf_007680 or llm:llmg_1854 or bis:DXK01_009035.
- ATP + Thiamin <=> AMP + TPP + H+ in the cytosol. Thiamine Pyrophosphokinase (EC 2.7.6.2), encoded by bis:DXK01_008570.
- TPP + H2O <=> Phosphate + H+ + Thiamine phosphate in the cytosol. Thiamin Diphosphate Phosphohydrolase (EC 3.6.1.15), encoded by bis:DXK01_008770 or psuu:Psuf_007680 or bis:DXK01_009035.
- ATP + Thiamine phosphate => ADP + TPP in the cytosol. ATP:thiamin-phosphate phosphotransferase (EC 2.7.4.16), encoded by bis:DXK01_014885.

Genes: bis:DXK01_009680, bis:DXK01_001235, bis:DXK01_017695, bis:DXK01_001255, bis:DXK01_008770, bis:DXK01_002655, psuu:Psuf_007680, llm:llmg_1854, bis:DXK01_009035, pit:PIN17_A0736, bis:DXK01_001260, pru:PRU_2766, pje:CRM71_07580, peo:AS203_08770, pdt:Prede_1751, pdn:HMPREF9137_0302, bis:DXK01_008570, bis:DXK01_014885

Subsystem: Thiamine metabolism